Thiamine metabolism in Apilactobacillus kunkeei
Subsystem of Lactobacillus kunkeei strain FF30-6 (Tjmoutinho/Lactobacillus), a genome-scale metabolic model of Apilactobacillus kunkeei. It holds 6 reactions and 6 genes.
The model file names no subsystems; reactions are grouped by the subsystem or pathway that their identifiers have in BiGG, VMH, KEGG or MetaCyc, so a group may be only a fragment of its pathway.

- ATP + Thiamin ⇌ AMP + TPP + H+ in the cytosol. ATP:thiamine diphosphotransferase (EC 2.7.6.2), encoded by 148814_._25_._peg_._1379.
- ATP + H+ + Thiamine phosphate ⇌ ADP + TPP in the cytosol. ATP:thiamin-phosphate phosphotransferase (EC 2.7.4.16), encoded by 148814_._25_._peg_._1351.
- H2O + Thiamin → H+ + Toxopyrimidine + 4-Methyl-5--2-hydroxyethyl-thiazole in the cytosol. Thiamin hydrolase (EC 3.5.99.2), encoded by 148814_._25_._peg_._761.
- ATP + Toxopyrimidine ⇌ ADP + H+ + 4-Amino-5-phosphomethyl-2-methylpyrimidine in the cytosol. ATP:4-amino-5-hydroxymethyl-2-methylpyrimidine 5-phosphotransferase (EC 2.7.1.49), encoded by 148814_._25_._peg_._1164 or 148814_._25_._peg_._760.
- ATP + H+ + 4-Amino-5-phosphomethyl-2-methylpyrimidine ⇌ ADP + 4-Amino-2-methyl-5-diphosphomethylpyrimidine in the cytosol. ATP:4-amino-2-methyl-5-phosphomethylpyrimidine phosphotransferase (EC 2.7.4.7), encoded by 148814_._25_._peg_._1164 or 148814_._25_._peg_._760.
- 4-Methyl-5--2-phosphoethyl-thiazole + 4-Amino-2-methyl-5-diphosphomethylpyrimidine ⇌ PPi + Thiamine phosphate in the cytosol. 2-methyl-4-amino-5-hydroxymethylpyrimidine-diphosphate:4-methyl-5-(2-phosphoethyl)-thiazole 2-methyl-4-aminopyridine-5-methenyltransferase (EC 2.5.1.3), encoded by 148814_._25_._peg_._759.